AGORA2 Cutibacterium acnes HL038PA1: Arginine and proline metabolism
Organism: Cutibacterium acnes HL038PA1
26 reactions and 30 genes.

- 1-Pyrroline-4-hydroxy-2-carboxylate + H2O + H+ <=> 2,5-Dioxopentanoate + Ammonium in the cytosol. 1-Pyrroline-4-hydroxy-2-carboxylate aminohydrolase (decyclizing) (EC 3.5.4.22), encoded by WP_032500438.1 or HMPREF9583_RS06870.
- 5-Deoxyadenosine + H2O => 5-deoxyribose + Adenine in the cytosol. 5-deoxyadenosine nuclosidase, no gene assigned.
- N-acetyl-L-glutamate(2-) + ATP => N-acetyl-L-gamma-glutamyl phosphate(3-) + ADP in the cytosol. acetylglutamate kinase (EC 2.7.2.8), encoded by 765085.3.1991_19_1.peg.
- N(2)-acetyl-L-ornithine + 2-Oxoglutarate <=> 2-acetamido-5-oxopentanoate + L-glutamate in the cytosol. acetylornithine transaminase (EC 2.6.1.11), encoded by 765085.3.1992_7.peg.
- ATP + L-glutamate => ADP + L-Glutamate 5-phosphate in the cytosol. glutamate 5-kinase (EC 2.7.2.11), encoded by 765085.3.1486.peg.
- L-Glutamate 5-phosphate + H+ + NADPH <=> L-Glutamate 5-semialdehyde + NADP+ + phosphate in the cytosol. Glutamate-5-semialdehyde dehydrogenase, reversible (EC 1.2.1.41), encoded by 765085.3.1487.peg.
- 2-Oxocarboxylate + Ornithine <=> L-Glutamate 5-semialdehyde + H+ + L-2-Amino acid in the cytosol. L-Ornithine:2-oxo-acid aminotransferase, encoded by WP_002518122.1.
- 2-Oxoglutarate + Ornithine <=> 3,4-Dihydro-2H-Pyrrole-2-carboxylate + L-glutamate + H2O + H+ in the cytosol. L-ornithine:2-oxoglutarate aminotransferase, encoded by WP_002518122.1.
- S-Adenosyl-L-methionine + H+ => S-Adenosylmethioninamine + CO2 in the cytosol. Adenosylmethionine Decarboxylase (EC 4.1.1.50), no gene assigned.
- Allophanate + H2O + 3 H+ => 2 CO2 + 2 Ammonium in the cytosol. allophanate hydrolase (EC 3.5.1.54), encoded by (WP_002519980.1 or WP_002513006.1) or (HMPREF9583_RS09425 and HMPREF9583_RS09420).
- 4-Aminobutanoate + L-arginine <=> 4-Guanidinobutanoate + Ornithine in the cytosol. L-Arginine:glycine amidinotransferase, encoded by WP_002520051.1 or HMPREF9583_RS10175.
- 2-Oxoglutarate + Ornithine => L-Glutamate 5-semialdehyde + L-glutamate in the cytosol. ornithine transaminase (EC 2.6.1.13), encoded by WP_002518122.1.
- L-arginine + H2O => L-citrulline + Ammonium in the cytosol. Arginine deiminase (EC 3.5.3.6), encoded by (WP_002547822.1 or HMPREF9583_RS05960) or (WP_002547822.1 or HMPREF9583_RS05960).
- ATP + CO2 + Ammonium <=> ADP + Carbamoyl phosphate + 2 H+ in the cytosol. Carbamate kinase (EC 2.7.2.2), encoded by HMPREF9583_RS05950 or WP_002515151.1.
- N(2)-acetyl-L-ornithine + Carbamoyl phosphate => N-Acetyl-L-citrulline + phosphate in the cytosol. N-acetylornithine carbamoyltransferase (EC 2.1.3.9), encoded by WP_002517325.1 or HMPREF9583_RS07735.
- creatinine + H2O + H+ <=> N-Methylhydantoin + Ammonium in the cytosol. Creatinine iminohydrolase, encoded by HMPREF9583_RS06880.
- 2-Oxoglutarate + erythro-4-hydroxy-L-glutamate(1-) => 4-hydroxy-2-oxoglutarate(2-) + L-glutamate in the cytosol. L-Erythro-4-Hydroxyglutamate:2-Oxoglutarate Aminotransferase (EC 2.6.1.1), encoded by HMPREF9583_RS12885.
- 4-hydroxy-2-oxoglutarate(2-) <=> glyoxylate + Pyruvate in the cytosol. 2-dehydro-3-deoxy-phosphogluconate aldolase (EC 4.1.2.14), encoded by (HMPREF9583_RS09815 and HMPREF9583_RS09815) or HMPREF9583_RS09815.
- gamma-glutamyl-gamma-butyraldehyde + H2O + NADP+ <=> gamma-glutamyl-gamma aminobutyric acid + 2 H+ + NADPH in the cytosol. gamma-glutamyl-gamma aminobutyric acid dehydrogenase (EC 1.2.1.-), encoded by WP_011183651.1 or HMPREF9583_RS09570.
- gamma-glutamyl-gamma-butyraldehyde + H2O + NAD+ <=> gamma-glutamyl-gamma aminobutyric acid + 2 H+ + NADH in the cytosol. Gamma-glutamyl-gamma aminobutyric acid dehydrogenase, NAD (EC 1.2.1.-), encoded by WP_011183651.1 or HMPREF9583_RS09570.
- 5-Methylthioadenosine + H2O => 5-Methylthio-D-ribose + Adenine in the cytosol. methylthioadenosine nucleosidase (EC 3.2.2.16), encoded by (HMPREF9583_RS03540 or WP_002518978.1) and HMPREF9583_RS03540.
- NADP+ + L-proline <=> 1-Pyrroline-5-carboxylate + 2 H+ + NADPH in the cytosol. L-ProlineNADP+ 5-oxidoreductase (EC 1.5.1.2), encoded by HMPREF9583_RS09575 or WP_002517422.1.
- NAD+ + L-proline => 1-Pyrroline-5-carboxylate + 2 H+ + NADH in the cytosol. L-ProlineNAD+ 5-Oxidoreductase (EC 1.5.1.2, 1.5.99.8), encoded by WP_002517422.1 or HMPREF9583_RS09575.
- FAD + L-proline => 1-Pyrroline-5-carboxylate + FADH2 + H+ in the cytosol. Proline Dehydrogenase (EC 1.5.-.-, 1.5.99.8), encoded by HMPREF9583_RS09560 or HMPREF9583_RS05780.
- trans-4-hydroxy-L-proline + FAD <=> L-1-Pyrroline-3-hydroxy-5-carboxylate + FADH2 + H+ in the cytosol. Proline dehydrogenase (trans-4-Hydroxy-L-proline) (EC 1.5.99.8), encoded by HMPREF9583_RS05780 or HMPREF9583_RS09560.
- 2 H2O + 2 H+ + N2-Succinyl-L-arginine => CO2 + 2 Ammonium + N2-Succinyl-L-ornithine in the cytosol. Succinylarginine dihydrolase (EC 2.6.1.69), encoded by HMPREF9583_RS05960 or WP_002547822.1.